Vitamin B6 metabolism in Homo sapiens
Subsystem of blankName (saracardoso/Metabolic_Models), a genome-scale metabolic model of Homo sapiens. It holds 11 reactions and 8 genes.

reaction | equation | compartment | EC | gene rule | PMID
MAR04064 | H2O + pyridoxal-phosphate -> Pi + pyridoxal | cytosol | 3.1.3.74 | SH3BP1 or ENSG00000100101 or PHOSPHO2 or KLHL23 or PDXP | 1322411, 14522954
MAR04065 | ATP + pyridoxal -> ADP + H+ + pyridoxal-phosphate | cytosol | 2.7.1.35 | PDXK | 6088736 Closed in the default model.
MAR04071 | H2O2 + pyridoxal <-> O2 + pyridoxine | cytosol | 1.1.3.12, 1.4.3.5 | PNPO | 6088736, 9601034
MAR04066 | ATP + pyridoxine -> ADP + H+ + pyridoxine-phosphate | cytosol | 2.7.1.35 | PDXK | 6088736 Closed in the default model.
MAR04067 | O2 + pyridoxine-phosphate -> H2O2 + pyridoxal-phosphate | cytosol | 1.4.3.5 | PNPO | 6088736, 9601034 Closed in the default model.
MAR08725 | H2O + pyridoxine-phosphate -> Pi + pyridoxine | cytosol | 3.1.3.74 | PHOSPHO2 or PDXP | -
MAR08102 | H2O + O2 + pyridoxal -> 4-pyridoxate + H2O2 | cytosol | 1.2.3.1 | AOX1 | -
MAR04068 | ATP + pyridoxamine -> ADP + H+ + pyridoxamine-phosphate | cytosol | 2.7.1.35 | PDXK | 6088736 Closed in the default model.
MAR04069 | H2O + O2 + pyridoxamine-phosphate -> H+ + H2O2 + NH3 + pyridoxal-phosphate | cytosol | 1.4.3.5 | PNPO | 6088736, 9601034 Closed in the default model.
MAR08724 | H2O + pyridoxamine-phosphate -> Pi + pyridoxamine | cytosol | 3.1.3.74 | PHOSPHO2 or PDXP | - Closed in the default model.
MAR04070 | H2O + O2 + pyridoxamine -> H+ + H2O2 + NH3 + pyridoxal | cytosol | 1.4.3.5 | PNPO | 6088736, 9601034

Genes: SH3BP1, ENSG00000100101, PHOSPHO2, KLHL23, PDXP, PDXK, PNPO, AOX1